# Cardiolipin Biosynthesis CL(a-13:0/i-14:0/17:0/i-22:0) (PW522881)

Organism: Mus musculus
Category: Metabolic
Propagated by homology from PW397010

## Description
Cardiolipin (CL) is an important component of the inner mitochondrial membrane where it constitutes about 20% of the total lipid composition. It is essential for the optimal function of numerous enzymes that are involved in mitochondrial energy metabolism (Wikipedia). Cardiolipin biosynthesis occurs mainly in the mitochondria, but there also exists an alternative synthesis route for CDP-diacylglycerol that takes place in the endoplasmic reticulum. This second route may supplement this pathway. All membrane-localized enzymes are coloured dark green in the image. First, dihydroxyacetone phosphate (or glycerone phosphate) from glycolysis is used by the cytosolic enzyme glycerol-3-phosphate dehydrogenase [NAD(+)] to synthesize sn-glycerol 3-phosphate. Second, the mitochondrial outer membrane enzyme glycerol-3-phosphate acyltransferase esterifies an acyl-group to the sn-1 position of sn-glycerol 3-phosphate to form 1-acyl-sn-glycerol 3-phosphate (lysophosphatidic acid or LPA). Third, the enzyme 1-acyl-sn-glycerol-3-phosphate acyltransferase converts LPA into phosphatidic acid (PA or 1,2-diacyl-sn-glycerol 3-phosphate) by esterifying an acyl-group to the sn-2 position of the glycerol backbone. PA is then transferred to the inner mitochondrial membrane to continue cardiolipin synthesis. Fourth, magnesium-dependent phosphatidate cytidylyltransferase catalyzes the conversion of PA into CDP-diacylglycerol. Fifth, CDP-diacylglycerol--glycerol-3-phosphate 3-phosphatidyltransferase synthesizes phosphatidylglycerophosphate (PGP). Sixth, phosphatidylglycerophosphatase and protein-tyrosine phosphatase dephosphorylates PGP to form phosphatidylglycerol (PG). Last, cardiolipin synthase catalyzes the synthesis of cardiolipin by transferring a phosphatidyl group from a second CDP-diacylglycerol to PG. It requires a divalent metal cation cofactor.

## Proteins
Glycerol-3-phosphate dehydrogenase [NAD(+)], cytoplasmic (Gpd1, P13707); Glycerol-3-phosphate dehydrogenase [NAD(+)], cytoplasmic (Gpd1, Q5DTS5); 1-Acyl-sn-glycerol-3-phosphate acyltransferase epsilon (Agpat5, Q9D1E8); 1-acyl-sn-glycerol-3-phosphate acyltransferase epsilon (Agpat5, Q8CGN6); Phosphatidate cytidylyltransferase 2 (Cds2, Q99L43); Phosphatidate cytidylyltransferase 2 (Cds2, Q6NSU1); CDP-diacylglycerol--glycerol-3-phosphate 3-phosphatidyltransferase, mitochondrial (Pgs1, Q8BHF7); CDP-diacylglycerol--glycerol-3-phosphate 3-phosphatidyltransferase, mitochondrial (Pgs1, Q8R4R7); Phosphatidylglycerophosphatase and protein-tyrosine phosphatase 1 (Ptpmt1, Q66GT5); Phosphatidylglycerophosphatase and protein-tyrosine phosphatase 1 (Ptpmt1, Q9D622); Glycerol-3-phosphate acyltransferase; Cardiolipin synthase

## Genes in the diagram
Gpam, Crls1

## Metabolites
Anteisotridecanoyl-CoA; CDP-DG(a-13:0/i-14:0); Coenzyme A; Cytidine monophosphate; Cytidine triphosphate; Dihydroxyacetone phosphate; Glycerol 3-phosphate; Hydrogen Ion; Isotetradecanoyl-CoA; LysoPA(a-13:0/0:0); NAD; NADH; PA(a-13:0/i-14:0); PG(16:0/16:0); PGP(a-13:0/i-14:0); Phosphate; Pyrophosphate; Water

## Reactions among these elements
1. Dihydroxyacetone phosphate + NADH => Glycerol 3-phosphate + NAD; catalyst: Glycerol-3-phosphate dehydrogenase [NAD(+)], cytoplasmic (Gpd1)
2. Anteisotridecanoyl-CoA + Glycerol 3-phosphate => Coenzyme A + LysoPA(a-13:0/0:0); catalyst: Glycerol-3-phosphate acyltransferase
3. LysoPA(a-13:0/0:0) + Isotetradecanoyl-CoA => PA(a-13:0/i-14:0) + Coenzyme A; catalyst: 1-Acyl-sn-glycerol-3-phosphate acyltransferase epsilon
4. Cytidine triphosphate + PA(a-13:0/i-14:0) => Pyrophosphate + CDP-DG(a-13:0/i-14:0); catalyst: Phosphatidate cytidylyltransferase 2
5. CDP-DG(a-13:0/i-14:0) + Glycerol 3-phosphate => PGP(a-13:0/i-14:0) + Cytidine monophosphate; catalyst: CDP-diacylglycerol--glycerol-3-phosphate 3-phosphatidyltransferase, mitochondrial